One subsystem of Path2Models BMID000000142353, a genome-scale metabolic model of Staphylococcus aureus (strain MRSA ST398 / isolate S0385): 11 reactions and 6 genes.
The model assigns no subsystems; reactions are grouped by the KEGG pathway of their KEGG reaction, so a group may be only a fragment of its pathway. Arrows are two-way because the pipeline did not curate directions.

- H(+) + ATP + flavin mononucleotide <-> diphosphate(3-) + FAD in the intracellular. ATP:FMN adenylyltransferase (EC 2.7.7.2), encoded by SAPIG1274.
- 3 H2O + GTP <-> 2 H(+) + diphosphate(3-) + formate + 2,5-diamino-4-hydroxy-6-(5-phosphonatoribosylamino)pyrimidine(3-) in the intracellular. GTP 7,8-8,9-dihydrolase (diphosphate-forming) (EC 3.5.4.25), encoded by SAPIG1820.
- H(+) + H2O + 2,5-diamino-4-hydroxy-6-(5-phosphonatoribosylamino)pyrimidine(3-) <-> NH4(+) + 5-amino-6-(5-phospho-D-ribosylamino)uracil in the intracellular. 2,5-Diamino-6-hydroxy-4-(5-phosphoribosylamino)-pyrimidine 2-aminohydrolase (EC 3.5.4.26), encoded by SAPIG1822.
- H(+) + 5-amino-6-(5-phospho-D-ribosylamino)uracil + NADPH <-> 5-amino-6-(5-phospho-D-ribitylamino)uracil + NADP(+) in the intracellular. 5-amino-6-(5-phosphoribitylamino)uracil:NADP+ 1'-oxidoreductase (EC 1.1.1.193), encoded by SAPIG1822.
- 2 H(+) + flavin mononucleotide + NADPH <-> FMNH2 + NADP(+) in the intracellular. FMNH2:NADP+ oxidoreductase (EC 1.5.1.-, 1.5.1.29, 1.5.1.38, 1.5.1.39), encoded by SAPIG0420.
- 2 H(+) + NADH(2-) + flavin mononucleotide <-> FMNH2 + NAD(+) in the intracellular. FMNH2:NAD+ oxidoreductase (EC 1.5.1.-, 1.5.1.29, 1.5.1.39, 1.5.1.41, 1.5.1.42), encoded by SAPIG0420.
- H(+) + 1-deoxy-L-glycero-tetrulose 4-phosphate + formate <-> D-ribulose 5-phosphate(2-) in the intracellular. D-ribulose 5-phosphate formate-lyase (L-3,4-dihydroxybutan-2-one 4-phosphate-forming) (EC 4.1.99.12), encoded by SAPIG1820.
- H(+) + flavin mononucleotide + ADP <-> riboflavin + ATP in the intracellular. ATP:riboflavin 5'-phosphotransferase (EC 2.7.1.26), encoded by SAPIG1274.
- H(+) + riboflavin + 5-amino-6-(D-ribitylamino)uracil <-> H(+) + 2 6,7-dimethyl-8-(1-D-ribityl)lumazine in the intracellular. 6,7-Dimethyl-8-(1-D-ribityl)lumazine:6,7-dimethyl-8-(1-D-ribityl)lumazine 2,3-butanediyltransferase (EC 2.5.1.9), encoded by SAPIG1821.
- H(+) + 6,7-dimethyl-8-(1-D-ribityl)lumazine + 2 H2O + phosphate <-> H(+) + 1-deoxy-L-glycero-tetrulose 4-phosphate + 5-amino-6-(D-ribitylamino)uracil in the intracellular. 5-amino-6-(D-ribitylamino)uracil butanedionetransferase (EC 2.5.1.78, 2.5.1.9), encoded by SAPIG1819.
- H(+) + CDP + flavin mononucleotide <-> riboflavin + CTP(3-) in the intracellular. CTP:riboflavin 5'-phosphotransferase (EC 2.7.1.161), encoded by SAPIG1274.

Genes: SAPIG1820, SAPIG1274, SAPIG1822, SAPIG1819, SAPIG1821, SAPIG0420

Subsystem: Riboflavin metabolism